585531.7 (emmamglass/ProbioticsAndWomensHealth): Glycerolipid metabolism
Organism: Aeromicrobium marinum DSM 15272
8 reactions and 28 genes.
The model file names no subsystems; reactions are grouped by the subsystem or pathway that their identifiers have in BiGG, VMH, KEGG or MetaCyc, so a group may be only a fragment of its pathway.
Identifiers like aeb:C6I20_04625 are KEGG genes, often of other species, which seem to stand in for this genome's matching genes.

- D-Glyceraldehyde + H2O + NAD => Glycerate + NADH + 2 H+ in the cytosol. D-Glyceraldehyde:Nad+ Oxidoreductase (EC 1.2.1.3), encoded by aeb:C6I20_04625.
- Triglyceride + CoA <=> Acyl-CoA + 1,2-Diacyl-sn-glycerol in the cytosol. Acyl-Coa:1,2-Diacyl-Sn-Glycerol O-Acyltransferase (EC 2.3.1.20), encoded by pmad:BAY61_19705 or amyy:YIM_32785 or amq:AMETH_4083 or aez:C3E78_12745 or mdu:MDUV_44780 or aeb:C6I20_03200 or aez:C3E78_13755.
- 1,2-Diacyl-sn-glycerol + ATP <=> 1,2-diacyl-sn-glycerol 3-phosphate + ADP + H+ in the cytosol. ATP:1,2-diacylglycerol 3-phosphotransferase (EC 2.7.1.107), encoded by kqi:F1D05_21600 or aer:AERYTH_03690 or aez:C3E78_09365 or bcn:Bcen_1660 or apr:Apre_0330.
- H2O + 1,2-Diacyl-sn-glycerol <=> Glyceride + Carboxylic acid + H+ in the cytosol. Diacylglycerol Acylhydrolase (EC 3.1.1.3, 3.1.1.79), encoded by aeb:C6I20_04085 or spzr:G5C33_18050 or nno:NONO_c29580 or ase:ACPL_5702 or kphy:AOZ06_12335 or sals:SLNWT_0086 or rha:RHA1_ro04722 or rop:ROP_15770.
- H2O + Glyceride <=> Carboxylic acid + H+ + Glycerol in the cytosol. Monoacylglycerol Acylhydrolase (EC 3.1.1.23, 3.1.1.79), encoded by skr:BRX40_19465 or gal:A0U94_02695.
- Glycerol + ATP <=> ADP + H+ + Glycerol-3-phosphate in the cytosol. ATP:glycerol 3-phosphotransferase (EC 2.7.1.30), encoded by aja:AJAP_15225 or aeb:C6I20_03775.
- Glycerol-3-phosphate + H2O => Glycerol + Phosphate in the cytosol. Sn-Glycerol-3-Phosphate Phosphohydrolase (EC 3.1.3.21), encoded by jte:ASJ30_01335 or aeb:C6I20_08770 or goc:CXX93_11560.
- H2O + Triglyceride <=> 1,2-Diacyl-sn-glycerol + H+ + Fatty acid in the cytosol. Triacylglycerol acylhydrolase (EC 3.1.1.3), encoded by aeb:C6I20_04085 or spzr:G5C33_18050 or nno:NONO_c29580 or ase:ACPL_5702 or kphy:AOZ06_12335 or sals:SLNWT_0086 or rha:RHA1_ro04722 or rop:ROP_15770.